AGORA2 Vibrio furnissii NCTC 11218: Lysine metabolism
Organism: Vibrio furnissii NCTC 11218
9 reactions and 9 genes.

1. 3-aminobutyryl-CoA ammonia-lyase (3ABUTCOAL), EC 4.3.1.14
   L-3-Aminobutyryl-CoA + proton -> crotonoyl-CoA(4-) + Ammonium  (cytosol)
   Genes: g.3645.peg.3013

2. Lysine biosynthesis AAA pathway 2/AcetylCoA to Lysine (ACCOALYS2)
   N2-Acetyl-L-aminoadipyl-delta-phosphate + Nicotinamide adenine dinucleotide phosphate - reduced -> N2-Acetyl-L-aminoadipate semialdehyde + Nicotinamide adenine dinucleotide phosphate + hydrogenphosphate  (cytosol)
   Genes: g.3645.peg.317 or g.3645.peg.81

3. L-2-Amino-6-oxopimelate conversion to 2,3,4,5-Tetrahydrodipicolinate (spontaneous) (L2A6ODs)
   L-2-Amino-6-oxopimelate -> Water + proton + 2,3,4,5-Tetrahydrodipicolinate  (cytosol)

4. tetrahydrodipicolinate succinylase (THDPS), EC 2.3.1.117
   Water + Succinyl-CoA + 2,3,4,5-Tetrahydrodipicolinate -> Coenzyme A + N-Succinyl-2-L-amino-6-oxoheptanedioate  (cytosol)
   Genes: g.3645.peg.1091 or g.3645.peg.1091

5. succinyldiaminopimelate transaminase (SDPTA), EC 2.6.1.17
   2-Oxoglutarate + N-Succinyl-LL-2,6-diaminoheptanedioate <-> L-glutamate + N-Succinyl-2-L-amino-6-oxoheptanedioate  (cytosol)
   Genes: g.3645.peg.4293

6. succinyl-diaminopimelate desuccinylase (SDPDS), EC 3.5.1.18
   Water + N-Succinyl-LL-2,6-diaminoheptanedioate -> LL-2,6-Diaminoheptanedioate + Succinate  (cytosol)
   Genes: g.3645.peg.295

7. diaminopimelate epimerase (DAPE), EC 5.1.1.7
   LL-2,6-Diaminoheptanedioate <-> meso-2,6-Diaminoheptanedioate  (cytosol)
   Genes: g.3645.peg.3917

8. diaminopimelate decarboxylase (DAPDC), EC 4.1.1.20
   meso-2,6-Diaminoheptanedioate + proton -> Carbon dioxide + L-lysine  (cytosol)
   Genes: g.3645.peg.3108

9. Lysine 2,3-aminomutase (EC 5.4.3.2) (LYSAM)
   L-lysine <-> (3S)-3,6-Diaminohexanoate  (cytosol)
   Genes: g.3645.peg.4036